One subsystem of AGORA2 Obesumbacterium proteus ATCC 12841, a genome-scale metabolic model of Obesumbacterium proteus ATCC 12841, version 2.01: 17 reactions and 17 genes.
Reactions are grouped by the subsystem they have in other AGORA2 strains.

1. Methyltransferase, EC 2.1.1.-
   5 Methyltetrahydropteroyltri L glutamate + S-Adenosyl-L-homocysteine + H+ ⇌ S-Adenosyl-L-methionine + Tetrahydropteroyltri L glutamate  (cytoplasm)
   Genes: M993_RS12540

2. S-adenosylhomocysteine nucleosidase reversible, EC 3.2.2.9
   S-Adenosyl-L-homocysteine + H2O ⇌ Adenine + S-Ribosyl-L-homocysteine  (cytoplasm)
   Genes: M993_RS07990 and M993_RS07990

3. S-ribosylhomocysteine cleavage enzyme, EC 4.4.1.21
   S-Ribosyl-L-homocysteine → 4,5-dihydroxy-2,3-pentanedione + L-homocysteine  (cytoplasm)
   Genes: M993_RS08425

4. 5-MethyltetrahydrofolateL-homocysteine S-methyltransferase, EC 2.1.1.13
   5-Methyltetrahydrofolate + L-homocysteine ⇌ H+ + L-methionine + 5,6,7,8-Tetrahydrofolate  (cytoplasm)
   Genes: M993_RS12100

5. Methionine Adenosyltransferase, EC 2.5.1.6
   ATP + H2O + L-methionine → S-Adenosyl-L-methionine + phosphate + Diphosphate  (cytoplasm)
   Genes: M993_RS09015

6. L-methionine-S-oxide reductase, reversible, EC 1.8.4.13, 1.8.4.14
   L-Methionine Sulfoxide + Reduced thioredoxin ⇌ H2O + L-methionine + Oxidized thioredoxin  (cytoplasm)
   Genes: M993_RS10070

7. cysteine synthase (Thiosulfate), EC 2.5.1.47
   O-Acetyl-L-serine + Reduced thioredoxin + thiosulfate(2-) ⇌ Acetate + L-cysteine + H+ + Sulfite + Oxidized thioredoxin  (cytoplasm)
   Genes: M993_RS20725 or M993_RS20705

8. O-Acetyl-L-homoserine succinate-lyase (adding cysteine), EC 2.5.1.48
   O-Acetyl-L-homoserine + L-cysteine → Acetate + L-cystathionine + H+  (cytoplasm)
   Genes: M993_RS06865

9. cystathionine b-lyase, EC 4.4.1.8
   L-cystathionine + H2O → L-homocysteine + Ammonium + Pyruvate  (cytoplasm)
   Genes: M993_RS01215

10. 5 methyltetrahydropteroyltriglutamate homocysteine S methyltransferase, EC 2.1.1.14
   5 Methyltetrahydropteroyltri L glutamate + L-homocysteine → L-methionine + Tetrahydropteroyltri L glutamate  (cytoplasm)
   Genes: M993_RS12540

11. O-succinylhomoserine lyase reversible, EC 4.2.99.9
   L-cysteine + O-Succinyl-L-homoserine ⇌ L-cystathionine + H+ + Succinate  (cytoplasm)
   Genes: M993_RS06865

12. O-succinylhomoserine lyase (elimination), reversible, EC 4.2.99.9
   H2O + O-Succinyl-L-homoserine ⇌ 2-Oxobutanoate + H+ + Ammonium + Succinate  (cytoplasm)
   Genes: M993_RS06865

13. homoserine O-succinyltransferase, EC 2.3.1.46
   L-homoserine + Succinyl-CoA → CoA + O-Succinyl-L-homoserine  (cytoplasm)
   Genes: M993_RS05465

14. RE3009C
   Phosphoadenosine phosphosulfate + Reduced thioredoxin → 2 H+ + adenosine 3,5-bismonophosphate(4-) + Sulfite + Oxidized thioredoxin  (cytoplasm)
   Genes: unknown gene and M993_RS14515

15. Serine acetyltransferase (EC 2.3.1.30)
   Acetyl-CoA + L-serine → O-Acetyl-L-serine + CoA  (cytoplasm)
   Genes: M993_RS13775 or M993_RS02730

16. cysteine synthase, EC 2.5.1.47
   O-Acetyl-L-serine + Hydrogen sulfide → Acetate + L-cysteine + H+  (cytoplasm)
   Genes: M993_RS20725 or M993_RS20705 or M993_RS14365

17. L-Serine Ammonia-Lyase Ec:4.3.1.17
   L-serine → Ammonium + Pyruvate  (cytoplasm)
   Genes: (M993_RS18100 or M993_RS21380) and (M993_RS21380 or M993_RS18100)

Genes: M993_RS12540, M993_RS07990, M993_RS20725, M993_RS20705, M993_RS14365, M993_RS01215, M993_RS05465, M993_RS09015, M993_RS06865, M993_RS10070, M993_RS12100, M993_RS14515, M993_RS08425, M993_RS13775, M993_RS02730, M993_RS18100, M993_RS21380

Subsystem: Methionine and cysteine metabolism